One subsystem of Path2Models BMID000000140420, a genome-scale metabolic model of Hirschia baltica (strain ATCC 49814 / DSM 5838 / IFAM 1418): 18 reactions and 32 genes.
The model assigns no subsystems; reactions are grouped by the KEGG pathway of their KEGG reaction, so a group may be only a fragment of its pathway. Arrows are two-way because the pipeline did not curate directions.

1. (S)-3-Hydroxybutanoyl-CoA hydro-lyase, EC 4.2.1.-, 4.2.1.116, 4.2.1.17, 4.2.1.55
   H2O + crotonoyl-CoA(4-) <=> (S)-3-hydroxybutanoyl-CoA(4-)  (intracellular)
   Genes: Hbal_0931 or MetaCyc_GHMV_1385_MONOMER or MetaCyc_GHMV_1443_MONOMER or MetaCyc_GHMV_2045_MONOMER or MetaCyc_GHMV_2524_MONOMER or MetaCyc_GHMV_2739_MONOMER or MetaCyc_GHMV_2747_MONOMER or MetaCyc_GHMV_2876_MONOMER or MetaCyc_GHMV_2898_MONOMER or MetaCyc_GHMV_3087_MONOMER
   KEGG R03026

2. (S)-3-Hydroxybutanoyl-CoA:NADP+ oxidoreductase, EC 1.1.1.157, 1.1.1.35
   H(+) + acetoacetyl-CoA(4-) + NADPH <=> (S)-3-hydroxybutanoyl-CoA(4-) + NADP(+)  (intracellular)
   Genes: Hbal_0242 or Hbal_0931
   KEGG R01976

3. 4-carboxy-2-hydroxymuconate semialdehyde hemiacetal:NADP+ 2-oxidoreductase, EC 1.1.1.312, 1.2.1.45
   H(+) + 2-oxo-2H-pyran-4,6-dicarboxylate + NADPH <=> 4-carboxy-2-hydroxymuconate semialdehyde hemiacetal + NADP(+)  (intracellular)
   KEGG R04279

4. 2-Hydroxy-2-hydropyrone-4,6-dicarboxylate lyase (decyclizing), EC 5.5.1.1
   4-carboxy-2-hydroxymuconate semialdehyde hemiacetal <=> 4-Carboxy-2-hydroxymuconate semialdehyde  (intracellular)
   KEGG R04489

5. Protocatechuate:oxygen 4,5-oxidoreductase (decyclizing), EC 1.13.11.8
   H(+) + 4-Carboxy-2-hydroxymuconate semialdehyde <=> 3,4-dihydroxybenzoate + dioxygen  (intracellular)
   Genes: Hbal_2592 or Hbal_2593 or MetaCyc_GHMV_2653_MONOMER
   KEGG R01632

6. Protocatechuate:oxygen 3,4-oxidoreductase (decyclizing), EC 1.13.11.3
   2 H(+) + 3-carboxy-cis,cis-muconate(3-) <=> 3,4-dihydroxybenzoate + dioxygen  (intracellular)
   KEGG R01631

7. benzene,NADH:oxygene 1,2-oxidoreductase, EC 1.14.12.3
   H(+) + NADH(2-) + benzene + dioxygen <=> cis-1,2-dihydrobenzene-1,2-diol + NAD(+)  (intracellular)
   Genes: Hbal_2822
   KEGG R03543

8. acetaldehyde:NAD+ oxidoreductase (CoA-acetylating), EC 1.2.1.10
   H(+) + NADH(2-) + acetyl-CoA(4-) <=> CoA + acetaldehyde + NAD(+)  (intracellular)
   Genes: MetaCyc_GHMV_179_MONOMER or MetaCyc_GHMV_2518_MONOMER or MetaCyc_GHMV_2546_MONOMER or MetaCyc_GHMV_2647_MONOMER or MetaCyc_GHMV_2743_MONOMER
   KEGG R00228

9. 4-hydroxy-2-oxopentanoate pyruvate-lyase (acetaldehyde-forming), EC 4.1.3.39
   pyruvate + acetaldehyde <=> 4-hydroxy-2-oxopentanoate  (intracellular)
   KEGG R00750

10. R02601, EC 4.2.1.-, 4.2.1.80
   H2O + 2-Hydroxy-2,4-pentadienoate <=> 4-hydroxy-2-oxopentanoate  (intracellular)
   Genes: Hbal_2819 or MetaCyc_GHMV_2864_MONOMER
   KEGG R02601

11. Acetyl-CoA:acetyl-CoA C-acetyltransferase, EC 2.3.1.16, 2.3.1.9
   CoA + acetoacetyl-CoA(4-) <=> 2 acetyl-CoA(4-)  (intracellular)
   Genes: Hbal_0930 or Hbal_2198 or Hbal_2835
   KEGG R00238

12. R04399, EC 4.2.1.-, 4.2.1.83
   (1E)-4-oxobut-1-ene-1,2,4-tricarboxylate + H2O <=> 2-hydroxy-4-oxobutane-1,2,4-tricarboxylate  (intracellular)
   Genes: Hbal_2605 or MetaCyc_GHMV_2650_MONOMER
   KEGG R04399, R04478

13. 4-carboxy-4-hydroxy-2-oxoadipate oxaloacetate-lyase (pyruvate-forming), EC 4.1.3.17, 4.1.3.-
   pyruvate + oxaloacetate <=> 2-hydroxy-4-oxobutane-1,2,4-tricarboxylate  (intracellular)
   KEGG R00350

14. 2-pyrone-4,6-dicarboxylate lactonohydrolase, EC 3.1.1.57
   H(+) + (1E)-4-oxobut-1-ene-1,2,4-tricarboxylate <=> 2-oxo-2H-pyran-4,6-dicarboxylate + H2O  (intracellular)
   KEGG R04277

15. 2-Carboxy-2,5-dihydro-5-oxofuran-2-acetate lyase (decyclizing), EC 5.5.1.2
   H(+) + 3-carboxy-cis,cis-muconate(3-) <=> 2-(carboxylatomethyl)-5-oxo-2,5-dihydro-2-furoate(2-)  (intracellular)
   Genes: MetaCyc_GHMV_614_MONOMER
   KEGG R03307

16. 4-Carboxymuconolactone carboxy-lyase, EC 4.1.1.44
   H(+) + 2-(carboxylatomethyl)-5-oxo-2,5-dihydro-2-furoate(2-) <=> CO(2) + 5-oxo-4,5-dihydro-2-furylacetate  (intracellular)
   Genes: Hbal_2006 or MetaCyc_GHMV_402_MONOMER or MetaCyc_GHMV_2036_MONOMER
   KEGG R03470

17. 4-carboxymethylbut-3-en-4-olide enol-lactonohydrolase, EC 3.1.1.24
   H2O + 5-oxo-4,5-dihydro-2-furylacetate <=> H(+) + 3-oxoadipate  (intracellular)
   KEGG R02991

18. R03966, EC 5.3.2.-, 5.3.2.6
   (3E)-2-oxohex-3-enedioate <=> (3E)-2-oxohex-3-enedioate  (intracellular)
   Genes: Hbal_1038
   KEGG R03966

Subsystem: Benzoate degradation